AGORA2 Streptococcus agalactiae MRI Z1 213: Pyruvate metabolism
Organism: Streptococcus agalactiae MRI Z1 213
22 reactions and 36 genes.

reaction | equation | compartment | EC | gene rule | PMID
acetate kinase | Acetate + ATP <=> Acetyl phosphate + ADP | cytosol | 2.7.2.1 | SAG0161_RS121070 or WP_000047534.1 | -
phosphotransacetylase | Acetyl-CoA + phosphate <=> Acetyl phosphate + CoA | cytosol | 2.3.1.8 | SAG0161_RS123390 or WP_032456148.1 | -
acetoin dehydrogenase | (R)-Acetoin + NAD+ => Diacetyl + H+ + NADH | cytosol | 1.1.1.5 | SAG0161_RS119695 | -
(R)-Acetoin racemase | (R)-Acetoin <=> (S)-Acetoin | cytosol | - | SAG0161_RS113420 or WP_000106175.1 | -
alcohol dehydrogenase (glycerol) | D-Glyceraldehyde + H+ + NADH <=> Glycerol + NAD+ | cytosol | 1.1.1.1 | SAG0161_RS119240 or WP_001200714.1 or SAG0161_RS119235 | -
S lactate acetaldehyde lyase formate forming | L-lactate => Acetaldehyde + Formate | cytosol | - | SAG0161_RS123750 | -
acetaldehyde dehydrogenase (acetylating) | Acetaldehyde + CoA + NAD+ <=> Acetyl-CoA + H+ + NADH | cytosol | 1.2.1.10 | SAG0161_RS119240 | -
Acetyl-CoA:carbon-dioxide ligase (ADP-forming) | Acetyl-CoA + Carboxybiotin-carboxyl-carrier protein => Holocarboxylase (biotin covalent bound to Lys residue of apoC) + Malonyl-CoA | cytosol | 6.4.1.2 | SAG0161_RS122960 and SAG0161_RS122955 | -
L-Lactate dehydrogenase, irreversible | 2 Ferricytochrome c + L-lactate => 2 Ferrocytochrome C + 2 H+ + Pyruvate | cytosol | - | WP_000197060.1 or SAG0161_RS122285 or QOR44_RS04470 or SAG0161_RS114530 | -
2-aceto-2-hydroxybutanoate synthase | 2-Oxobutanoate + H+ + Pyruvate => (S)-2-Aceto-2-hydroxybutanoate + CO2 | cytosol | 2.2.1.6 | alsS | -
D-Lactate Dehydrogenase | D-lactate + NAD+ <=> H+ + NADH + Pyruvate | cytosol | 1.1.1.28 | SAG0161_RS120060 or SAG0161_RS120060 | -
pyruvate formate lyase | CoA + Pyruvate => Acetyl-CoA + Formate | cytosol | 2.3.1.54 | (SAG0161_RS115425 or SAG0161_RS122795) or (SAG0161_RS122435 or SAG0161_RS123650) | -
L-Lactate dehydrogenase (ubiquinone) | L-lactate + Ubiquinone-8 => Pyruvate + Ubiquinol-8 | cytosol | 1.1.2.3 | SAG0161_RS122285 or WP_000197060.1 or QOR44_RS04470 or SAG0161_RS114530 | -
L-Lactate dehydrogenase (menaquinone) | L-lactate + Menaquinone 8 => Menaquinol 8 + Pyruvate | cytosol | 1.1.2.3 | SAG0161_RS114530 or QOR44_RS04470 or WP_000197060.1 or SAG0161_RS122285 | -
Malic Enzyme (NADP) | L-malate + NADP+ => CO2 + NADPH + Pyruvate | cytosol | 1.1.1.40 | SAG0161_RS115715 | -
phosphoenolpyruvate carboxylase, reversible | H+ + Oxaloacetate + phosphate <=> CO2 + H2O + Phosphoenolpyruvate | cytosol | 4.1.1.31 | SAG0161_RS114065 or WP_000019267.1 | -
Dihydroxyacetone phosphotransferase | glycerone + Phosphoenolpyruvate => Dihydroxyacetone phosphate + Pyruvate | cytosol | 2.7.1.121 | SAG0161_RS117075 or SAG0161_RS117075 or SAG0161_RS117080 or SAG0161_RS117085 | -
Pyrophosphate:acetate phosphotransferase | Acetate + Diphosphate => Acetyl phosphate + phosphate | cytosol | - | SAG0161_RS120665 or WP_000237851.1 or SAG0161_RS120860 or arcC | -
D-Lactate dehydrogenase irreversible | 2 Ferricytochrome c + D-lactate => 2 Ferrocytochrome C + 2 H+ + Pyruvate | cytosol | 1.1.2.4, 1.1.2.5 | SAG0161_RS120060 | -
Hydroxyacylglutathione Hydrolase | H2O + (R)-S-lactoylglutathionate(1-) => Reduced glutathione + H+ + D-lactate | cytosol | 3.1.2.6 | SAG0161_RS119700 | -
Lactoylglutathione Lyase | Reduced glutathione + methylglyoxal => (R)-S-lactoylglutathionate(1-) | cytosol | 4.4.1.5 | gloA or SAG0161_RS117835 | -
D-lactate dehydrogenase | D-lactate + Ubiquinone-8 => Pyruvate + Ubiquinol-8 | cytosol | 1.1.2.4 | SAG0161_RS120060 | -